EMBL GEMs Pseudobutyrivibrio ruminis HUN009: Glycerophospholipid metabolism
Organism: Pseudobutyrivibrio ruminis HUN009
77 reactions and 14 genes.
The model file names no subsystems; reactions are grouped by the subsystem or pathway that their identifiers have in BiGG, VMH, KEGG or MetaCyc, so a group may be only a fragment of its pathway.

1. Acyl-(acyl carrier protein):phosphate acyltransferase (C14:0)
   H+ + Myristoyl-ACP (n-C14:0ACP) + Phosphate => Acyl carrier protein + Tetradecanoyl-phosphate (n-C14:0)  (cytosol)

2. Acylphosphatase (C14:0)
   H2O + Tetradecanoyl-phosphate (n-C14:0) => 2 H+ + Phosphate + Tetradecanoate (n-C14:0)  (cytosol)
   Genes: WP_033154813.1

3. 2-acyl-glycerophospho-ethanolamine acyltransferase (n-C14:0)
   2-Acyl-sn-glycero-3-phosphoethanolamine (n-C14:0) + ATP + Tetradecanoate (n-C14:0) => AMP + Phosphatidylethanolamine (ditetradecanoyl, n-C14:0) + Diphosphate  (cytosol)

4. Diacylglycerol kinase (n-C14:1)
   1,2-Diacyl-sn-glycerol (ditetradec-7-enoyl, n-C14:1) + ATP => ADP + H+ + 1,2-ditetradec-7-enoyl-sn-glycerol 3-phosphate  (cytosol)
   Genes: WP_033154344.1

5. Diacylglycerol kinase (n-C16:0), EC 2.7.1.107
   1,2-Diacyl-sn-glycerol (dihexadecanoyl, n-C16:0) + ATP => ADP + H+ + 1,2-dihexadecanoyl-sn-glycerol 3-phosphate  (cytosol)
   Genes: WP_033154344.1

6. CDP-diacylglycerol synthetase (n-C16:0), EC 2.7.7.41
   CTP + H+ + 1,2-dihexadecanoyl-sn-glycerol 3-phosphate => CDP-1,2-dihexadecanoylglycerol + Diphosphate  (cytosol)
   Genes: WP_033154007.1 or WP_033154188.1

7. Phosphatidylglycerol synthase (n-C16:0), EC 2.7.8.5
   CDP-1,2-dihexadecanoylglycerol + Glycerol 3-phosphate => CMP + H+ + Phosphatidylglycerophosphate (dihexadecanoyl, n-C16:0)  (cytosol)
   Genes: WP_033154832.1

8. Phosphatidylglycerol phosphate phosphatase (n-C16:0), EC 3.1.3.27
   H2O + Phosphatidylglycerophosphate (dihexadecanoyl, n-C16:0) => Phosphatidylglycerol (dihexadecanoyl, n-C16:0) + Phosphate  (cytosol)

9. Phosphatidylserine syntase (n-C16:0), EC 2.7.8.8
   CDP-1,2-dihexadecanoylglycerol + L-Serine => CMP + H+ + Phosphatidylserine (dihexadecanoyl, n-C16:0)  (cytosol)

10. Phosphatidylserine decarboxylase (n-C16:0), EC 4.1.1.65
   H+ + Phosphatidylserine (dihexadecanoyl, n-C16:0) => CO2 + Phosphatidylethanolamine (dihexadecanoyl, n-C16:0)  (cytosol)

11. Diacylglycerol kinase (n-C16:1)
   1,2-Diacyl-sn-glycerol (dihexadec-9-enoyl, n-C16:1) + ATP => ADP + H+ + 1,2-dihexadec-9-enoyl-sn-glycerol 3-phosphate  (cytosol)
   Genes: WP_033154344.1

12. CDP-diacylglycerol synthetase (n-C16:1), EC 2.7.7.41
   CTP + H+ + 1,2-dihexadec-9-enoyl-sn-glycerol 3-phosphate => CDP-1,2-dihexadec-9-enoylglycerol + Diphosphate  (cytosol)
   Genes: WP_033154007.1 or WP_033154188.1

13. Phosphatidylglycerol synthase (n-C16:1), EC 2.7.8.5
   CDP-1,2-dihexadec-9-enoylglycerol + Glycerol 3-phosphate => CMP + H+ + Phosphatidylglycerophosphate (dihexadec-9-enoyl, n-C16:1)  (cytosol)
   Genes: WP_033154832.1

14. Phosphatidylglycerol phosphate phosphatase (n-C16:1), EC 3.1.3.27
   H2O + Phosphatidylglycerophosphate (dihexadec-9-enoyl, n-C16:1) => Phosphatidylglycerol (dihexadec-9-enoyl, n-C16:1) + Phosphate  (cytosol)

15. Phosphatidylserine syntase (n-C16:1), EC 2.7.8.8
   CDP-1,2-dihexadec-9-enoylglycerol + L-Serine => CMP + H+ + Phosphatidylserine (dihexadec-9-enoyl, n-C16:1)  (cytosol)

16. Phosphatidylserine decarboxylase (n-C16:1), EC 4.1.1.65
   H+ + Phosphatidylserine (dihexadec-9-enoyl, n-C16:1) => CO2 + Phosphatidylethanolamine (dihexadec-9enoyl, n-C16:1)  (cytosol)

17. Diacylglycerol kinase (n-C18:0)
   1,2-Diacyl-sn-glycerol (dioctadecanoyl, n-C18:0) + ATP => ADP + H+ + 1,2-dioctadecanoyl-sn-glycerol 3-phosphate  (cytosol)
   Genes: WP_033154344.1

18. CDP-diacylglycerol synthetase (n-C18:0), EC 2.7.7.41
   CTP + H+ + 1,2-dioctadecanoyl-sn-glycerol 3-phosphate => CDP-1,2-dioctadecanoylglycerol + Diphosphate  (cytosol)
   Genes: WP_033154007.1 or WP_033154188.1

19. Phosphatidylglycerol synthase (n-C18:0), EC 2.7.8.5
   CDP-1,2-dioctadecanoylglycerol + Glycerol 3-phosphate => CMP + H+ + Phosphatidylglycerophosphate (dioctadecanoyl, n-C18:0)  (cytosol)
   Genes: WP_033154832.1

20. Phosphatidylglycerol phosphate phosphatase (n-C18:0), EC 3.1.3.27
   H2O + Phosphatidylglycerophosphate (dioctadecanoyl, n-C18:0) => Phosphatidylglycerol (dioctadecanoyl, n-C18:0) + Phosphate  (cytosol)

21. Lysophospholipase L2 (2-acylglycerophosphotidate, n-C16:0), EC 3.1.1.5
   2-hexadecanoyl-sn-glycerol 3-phosphate + H2O => Glycerol 3-phosphate + 2 H+ + Hexadecanoate (n-C16:0)  (cytosol)
   Genes: WP_052169805.1

22. Glycerol-3-phosphate acyltransferase (C12:0), EC 2.3.1.15
   Dodecanoyl-ACP (n-C12:0ACP) + Glycerol 3-phosphate => 1-dodecanoyl-sn-glycerol 3-phosphate + Acyl carrier protein  (cytosol)
   Genes: WP_033154023.1

23. 1-tetradecanoyl-sn-glycerol 3-phosphate O-acyltransferase (n-C12:0), EC 2.3.1.51
   1-dodecanoyl-sn-glycerol 3-phosphate + Dodecanoyl-ACP (n-C12:0ACP) => Acyl carrier protein + 1,2-didodecanoyl-sn-glycerol 3-phosphate  (cytosol)
   Genes: WP_081828563.1

24. CDP-diacylglycerol synthetase (n-C12:0), EC 2.7.7.41
   CTP + H+ + 1,2-didodecanoyl-sn-glycerol 3-phosphate => CDP-1,2-didodecanoylglycerol + Diphosphate  (cytosol)
   Genes: WP_033154007.1 or WP_033154188.1

25. Phosphatidylglycerol synthase (n-C12:0), EC 2.7.8.5
   CDP-1,2-didodecanoylglycerol + Glycerol 3-phosphate => CMP + H+ + Phosphatidylglycerophosphate (didodecanoyl, n-C12:0)  (cytosol)
   Genes: WP_033154832.1

26. Phosphatidylglycerol phosphate phosphatase (n-C14:0), EC 3.1.3.27
   H2O + Phosphatidylglycerophosphate (didodecanoyl, n-C12:0) => Phosphatidylglycerol (didodecanoyl, n-C12:0) + Phosphate  (cytosol)

27. Glycerol-3-phosphate acyltransferase (C14:0), EC 2.3.1.15
   Glycerol 3-phosphate + Myristoyl-ACP (n-C14:0ACP) => 1-tetradecanoyl-sn-glycerol 3-phosphate + Acyl carrier protein  (cytosol)
   Genes: WP_033154023.1

28. 1-tetradecanoyl-sn-glycerol 3-phosphate O-acyltransferase (n-C14:0), EC 2.3.1.51
   1-tetradecanoyl-sn-glycerol 3-phosphate + Myristoyl-ACP (n-C14:0ACP) => Acyl carrier protein + 1,2-ditetradecanoyl-sn-glycerol 3-phosphate  (cytosol)
   Genes: WP_081828563.1

29. CDP-diacylglycerol synthetase (n-C14:0), EC 2.7.7.41
   CTP + H+ + 1,2-ditetradecanoyl-sn-glycerol 3-phosphate => CDP-1,2-ditetradecanoylglycerol + Diphosphate  (cytosol)
   Genes: WP_033154007.1 or WP_033154188.1

30. Phosphatidylglycerol synthase (n-C14:0)
   CDP-1,2-ditetradecanoylglycerol + Glycerol 3-phosphate => CMP + H+ + Phosphatidylglycerophosphate (ditetradecanoyl, n-C14:0)  (cytosol)
   Genes: WP_033154832.1

31. Phosphatidylglycerol phosphate phosphatase (n-C14:0)
   H2O + Phosphatidylglycerophosphate (ditetradecanoyl, n-C14:0) => Phosphatidylglycerol (ditetradecanoyl, n-C14:0) + Phosphate  (cytosol)

32. Glycerol-3-phosphate acyltransferase (C16:0), EC 2.3.1.15
   Glycerol 3-phosphate + Palmitoyl-ACP (n-C16:0ACP) => 1-hexadecanoyl-sn-glycerol 3-phosphate + Acyl carrier protein  (cytosol)
   Genes: WP_033154023.1

33. 1-hexadecanoyl-sn-glycerol 3-phosphate O-acyltransferase (n-C16:0), EC 2.3.1.51
   1-hexadecanoyl-sn-glycerol 3-phosphate + Palmitoyl-ACP (n-C16:0ACP) => Acyl carrier protein + 1,2-dihexadecanoyl-sn-glycerol 3-phosphate  (cytosol)
   Genes: WP_081828563.1

34. Glycerol-3-phosphate acyltransferase (C16:1), EC 2.3.1.15
   Glycerol 3-phosphate + Cis-hexadec-9-enoyl-[acyl-carrier protein] (n-C16:1) => 1-hexadec-9-enoyl-sn-glycerol 3-phosphate + Acyl carrier protein  (cytosol)
   Genes: WP_033154023.1

35. 1-hexadec-7-enoyl-sn-glycerol 3-phosphate O-acyltransferase (n-C16:1), EC 2.3.1.51
   1-hexadec-9-enoyl-sn-glycerol 3-phosphate + Cis-hexadec-9-enoyl-[acyl-carrier protein] (n-C16:1) => Acyl carrier protein + 1,2-dihexadec-9-enoyl-sn-glycerol 3-phosphate  (cytosol)
   Genes: WP_081828563.1

36. Glycerol-3-phosphate acyltransferase (C18:0), EC 2.3.1.15
   Glycerol 3-phosphate + Octadecanoyl-ACP (n-C18:0ACP) => 1-octadecanoyl-sn-glycerol 3-phosphate + Acyl carrier protein  (cytosol)
   Genes: WP_033154023.1

37. 1-octadecanoyl-sn-glycerol 3-phosphate O-acyltransferase (n-C18:0), EC 2.3.1.51
   1-octadecanoyl-sn-glycerol 3-phosphate + Octadecanoyl-ACP (n-C18:0ACP) => Acyl carrier protein + 1,2-dioctadecanoyl-sn-glycerol 3-phosphate  (cytosol)
   Genes: WP_081828563.1

38. Glycerol-3-phosphate acyltransferase (C18:1), EC 2.3.1.15
   Glycerol 3-phosphate + Cis-octadec-11-enoyl-[acyl-carrier protein] (n-C18:1) => 1-octadec-11-enoyl-sn-glycerol 3-phosphate + Acyl carrier protein  (cytosol)
   Genes: WP_033154023.1

39. 1-octadec-7-enoyl-sn-glycerol 3-phosphate O-acyltransferase (n-C18:1), EC 2.3.1.51
   1-octadec-11-enoyl-sn-glycerol 3-phosphate + Cis-octadec-11-enoyl-[acyl-carrier protein] (n-C18:1) => Acyl carrier protein + 1,2-dioctadec-11-enoyl-sn-glycerol 3-phosphate  (cytosol)
   Genes: WP_081828563.1

40. CDP-diacylglycerol synthetase (n-C18:1), EC 2.7.7.41
   CTP + H+ + 1,2-dioctadec-11-enoyl-sn-glycerol 3-phosphate => CDP-1,2-dioctadec-11-enoylglycerol + Diphosphate  (cytosol)
   Genes: WP_033154007.1 or WP_033154188.1

41. Phosphatidylglycerol synthase (n-C18:1), EC 2.7.8.5
   CDP-1,2-dioctadec-11-enoylglycerol + Glycerol 3-phosphate => CMP + H+ + Phosphatidylglycerophosphate (dioctadec-11-enoyl, n-C18:1)  (cytosol)
   Genes: WP_033154832.1

42. Glycerol-3-phosphate dehydrogenase (NAD), EC 1.1.1.94
   Glycerol 3-phosphate + NAD+ <=> Dihydroxyacetone phosphate + H+ + NADH  (cytosol)
   Genes: WP_033153208.1 or WP_033154046.1

43. 2-acyl-glycerophospho-ethanolamine acyltransferase (n-C16:0), EC 2.3.1.40
   2-Acyl-sn-glycero-3-phosphoethanolamine (n-C16:0) + ATP + Hexadecanoate (n-C16:0) => AMP + Phosphatidylethanolamine (dihexadecanoyl, n-C16:0) + Diphosphate  (cytosol)

44. Lysophospholipase L2 (2-acylglycerophosphoethanolamine, n-C16:0), EC 3.1.1.5
   2-Acyl-sn-glycero-3-phosphoethanolamine (n-C16:0) + H2O => Sn-Glycero-3-phosphoethanolamine + H+ + Hexadecanoate (n-C16:0)  (cytosol)
   Genes: WP_033151498.1 or WP_052169805.1

45. Glycerophosphodiester phosphodiesterase (Glycerophosphoethanolamine), EC 3.1.4.46
   Sn-Glycero-3-phosphoethanolamine + H2O => Ethanolamine + Glycerol 3-phosphate + H+  (cytosol)
   Genes: WP_033151885.1 or WP_033154737.1 or WP_081828527.1

46. Lysophospholipase L2 (2-acylglycerophosphoethanolamine, n-C16:1)
   2-Acyl-sn-glycero-3-phosphoethanolamine (n-C16:1) + H2O => Sn-Glycero-3-phosphoethanolamine + H+ + Hexadecenoate (n-C16:1)  (cytosol)
   Genes: WP_052169805.1

47. Lysophospholipase L2 (2-acylglycerophosphoglycerol, n-C12:0)
   2-Acyl-sn-glycero-3-phosphoglycerol (n-C12:0) + H2O => Dodecanoate (n-C12:0) + Glycerophosphoglycerol + H+  (cytosol)
   Genes: WP_052169805.1

48. 2-acyl-glycerophospho-ethanolamine acyltransferase (n-C12:0)
   2-Acyl-sn-glycero-3-phosphoethanolamine (n-C12:0) + ATP + Dodecanoate (n-C12:0) => AMP + Phosphatidylethanolamine (didodecanoyl, n-C12:0) + Diphosphate  (cytosol)

49. Glycerophosphodiester phosphodiesterase (Glycerophosphoglycerol), EC 3.1.4.46
   Glycerophosphoglycerol + H2O => Glycerol + Glycerol 3-phosphate + H+  (cytosol)
   Genes: WP_033151885.1 or WP_033154737.1 or WP_081828527.1

50. Lysophospholipase L2 (2-acylglycerophosphoglycerol, n-C14:0)
   2-Acyl-sn-glycero-3-phosphoglycerol (n-C14:0) + H2O => Glycerophosphoglycerol + H+ + Tetradecanoate (n-C14:0)  (cytosol)
   Genes: WP_052169805.1

51. Lysophospholipase L2 (2-acylglycerophosphoglycerol, n-C18:0)
   2-Acyl-sn-glycero-3-phosphoglycerol (n-C18:0) + H2O => Glycerophosphoglycerol + H+ + Octadecanoate (n-C18:0)  (cytosol)
   Genes: WP_052169805.1

52. 2-acyl-glycerophospho-ethanolamine acyltransferase (n-C18:0), EC 2.3.1.40
   2-Acyl-sn-glycero-3-phosphoethanolamine (n-C18:0) + ATP + Octadecanoate (n-C18:0) => AMP + Phosphatidylethanolamine (dioctadecanoyl, n-C18:0) + Diphosphate  (cytosol)

53. Lysophospholipase L2 (2-acylglycerophosphoglycerol, n-C18:1)
   2-Acyl-sn-glycero-3-phosphoglycerol (n-C18:1) + H2O => Glycerophosphoglycerol + H+ + Octadecenoate (n-C18:1)  (cytosol)
   Genes: WP_052169805.1

54. 2-acyl-glycerophospho-ethanolamine acyltransferase (n-C18:1)
   2-Acyl-sn-glycero-3-phosphoethanolamine (n-C18:1) + ATP + Octadecenoate (n-C18:1) => AMP + Phosphatidylethanolamine (dioctadec-11-enoyl, n-C18:1) + Diphosphate  (cytosol)

55. Phosphatidate phosphatase (periplasmic, n-C14:1)
   H2O + 1,2-ditetradec-7-enoyl-sn-glycerol 3-phosphate => 1,2-Diacyl-sn-glycerol (ditetradec-7-enoyl, n-C14:1) + Phosphate  (periplasm)

56. Phosphatidate phosphatase (periplasmic, n-C18:0)
   H2O + 1,2-dioctadecanoyl-sn-glycerol 3-phosphate => 1,2-Diacyl-sn-glycerol (dioctadecanoyl, n-C18:0) + Phosphate  (periplasm)

57. Phosphatidylglycerol phosphate phosphatase (periplasm, n-C16:0), EC 3.1.3.27
   H2O + Phosphatidylglycerophosphate (dihexadecanoyl, n-C16:0) => Phosphatidylglycerol (dihexadecanoyl, n-C16:0) + Phosphate  (periplasm)

58. Cardiolipin synthase (periplasmic, n-C16:0)
   2 Phosphatidylglycerol (dihexadecanoyl, n-C16:0) <=> Cardiolipin (tetrahexadecanoyl, n-C16:0) + Glycerol  (periplasm)

59. Cardiolipin hydrolase (periplasm, n-C16:0)
   Cardiolipin (tetrahexadecanoyl, n-C16:0) + H2O => H+ + 1,2-dihexadecanoyl-sn-glycerol 3-phosphate + Phosphatidylglycerol (dihexadecanoyl, n-C16:0)  (periplasm)

60. Phosphatidate phosphatase (periplasmic, n-C16:0), EC 3.1.3.4
   H2O + 1,2-dihexadecanoyl-sn-glycerol 3-phosphate => 1,2-Diacyl-sn-glycerol (dihexadecanoyl, n-C16:0) + Phosphate  (periplasm)

61. Phospholipase A1 (phosphatidate, n-C16:0) (periplasm), EC 3.1.1.32
   H2O + 1,2-dihexadecanoyl-sn-glycerol 3-phosphate => 2-hexadecanoyl-sn-glycerol 3-phosphate + Hexadecanoate (n-C16:0)  (periplasm)

62. Cardiolipin synthase (periplasmic, n-C16:1)
   2 Phosphatidylglycerol (dihexadec-9-enoyl, n-C16:1) <=> Cardiolipin (tetrahexadec-9-enoyl, n-C16:1) + Glycerol  (periplasm)

63. Cardiolipin hydrolase (periplasm, n-C16:1)
   Cardiolipin (tetrahexadec-9-enoyl, n-C16:1) + H2O => H+ + 1,2-dihexadec-9-enoyl-sn-glycerol 3-phosphate + Phosphatidylglycerol (dihexadec-9-enoyl, n-C16:1)  (periplasm)

64. Phosphatidate phosphatase (periplasmic, n-C16:1)
   H2O + 1,2-dihexadec-9-enoyl-sn-glycerol 3-phosphate => 1,2-Diacyl-sn-glycerol (dihexadec-9-enoyl, n-C16:1) + Phosphate  (periplasm)

65. Phosphatidylglycerol phosphate phosphatase (periplasm, n-C16:1), EC 3.1.3.27
   H2O + Phosphatidylglycerophosphate (dihexadec-9-enoyl, n-C16:1) => Phosphatidylglycerol (dihexadec-9-enoyl, n-C16:1) + Phosphate  (periplasm)

66. Phosphatidylglycerol phosphate phosphatase (periplasm, n-C18:1), EC 3.1.3.27
   H2O + Phosphatidylglycerophosphate (dioctadec-11-enoyl, n-C18:1) => Phosphatidylglycerol (dioctadec-11-enoyl, n-C18:1) + Phosphate  (periplasm)

67. Phospholipase A1 (phosphatidylglycerol, n-C18:1) (periplasm)
   H2O + Phosphatidylglycerol (dioctadec-11-enoyl, n-C18:1) => 2-Acyl-sn-glycero-3-phosphoglycerol (n-C18:1) + H+ + Octadecenoate (n-C18:1)  (periplasm)

68. Phospholipase A1 (phosphatidylethanolamine, n-C12:0) (periplasm)
   H2O + Phosphatidylethanolamine (didodecanoyl, n-C12:0) => 2-Acyl-sn-glycero-3-phosphoethanolamine (n-C12:0) + Dodecanoate (n-C12:0) + H+  (periplasm)

69. Phospholipase A1 (phosphatidylethanolamine, n-C14:0) (periplasm)
   H2O + Phosphatidylethanolamine (ditetradecanoyl, n-C14:0) => 2-Acyl-sn-glycero-3-phosphoethanolamine (n-C14:0) + H+ + Tetradecanoate (n-C14:0)  (periplasm)

70. Phospholipase A1 (phosphatidylethanolamine, n-C16:0) (periplasm), EC 3.1.1.32
   H2O + Phosphatidylethanolamine (dihexadecanoyl, n-C16:0) => 2-Acyl-sn-glycero-3-phosphoethanolamine (n-C16:0) + H+ + Hexadecanoate (n-C16:0)  (periplasm)

71. Phospholipase A1 (phosphatidylethanolamine, n-C16:1) (periplasm)
   H2O + Phosphatidylethanolamine (dihexadec-9enoyl, n-C16:1) => 2-Acyl-sn-glycero-3-phosphoethanolamine (n-C16:1) + H+ + Hexadecenoate (n-C16:1)  (periplasm)

72. Phospholipase A1 (phosphatidylethanolamine, n-C18:0) (periplasm), EC 3.1.1.32
   H2O + Phosphatidylethanolamine (dioctadecanoyl, n-C18:0) => 2-Acyl-sn-glycero-3-phosphoethanolamine (n-C18:0) + H+ + Octadecanoate (n-C18:0)  (periplasm)

73. Phospholipase A1 (phosphatidylethanolamine, n-C18:1) (periplasm)
   H2O + Phosphatidylethanolamine (dioctadec-11-enoyl, n-C18:1) => 2-Acyl-sn-glycero-3-phosphoethanolamine (n-C18:1) + H+ + Octadecenoate (n-C18:1)  (periplasm)

74. Phospholipase A1 (phosphatidylglycerol, n-C12:0) (periplasm)
   H2O + Phosphatidylglycerol (didodecanoyl, n-C12:0) => 2-Acyl-sn-glycero-3-phosphoglycerol (n-C12:0) + Dodecanoate (n-C12:0) + H+  (periplasm)

75. Phospholipase A1 (phosphatidylglycerol, n-C14:0) (periplasm)
   H2O + Phosphatidylglycerol (ditetradecanoyl, n-C14:0) => 2-Acyl-sn-glycero-3-phosphoglycerol (n-C14:0) + H+ + Tetradecanoate (n-C14:0)  (periplasm)

76. Phospholipase A1 (phosphatidylglycerol, n-C18:0) (periplasm)
   H2O + Phosphatidylglycerol (dioctadecanoyl, n-C18:0) => 2-Acyl-sn-glycero-3-phosphoglycerol (n-C18:0) + H+ + Octadecanoate (n-C18:0)  (periplasm)

77. Sulfite reductase
   5 H+ + 3 NADH + Sulfite => 3 H2O + Hydrogen sulfide + 3 NAD+  (cytosol)

Genes: WP_081828563.1, WP_033154813.1, WP_033154344.1, WP_033154007.1, WP_033154188.1, WP_033154023.1, WP_033153208.1, WP_033154046.1, WP_033151885.1, WP_033154737.1, WP_081828527.1, WP_052169805.1, WP_033151498.1, WP_033154832.1